Shewanella_sp_NWS_MAG_00001_testmultiplegenomes (TheMEMOLab/SalmonMicrobialGenomeAtlas_SMGA): Fatty acid synthesis
Organism: an organism or community that the file does not name
81 reactions and 24 genes.

reaction | equation | compartment | EC | gene rule | PMID
3HAD10M12: 10-methyl-3-hydroxy-dodecanoyl-ACP hydro-lyase | 10-methyl-3-hydroxy-dodecanoyl-ACP => 10-methyl-trans-dodec-2-enoyl-ACP + H2O | cytosol | - | Shewanella_sp._NWS_MAG_00001__testmultiplegenomes.RAST.CDS.695 or Shewanella_sp._NWS_MAG_00001__testmultiplegenomes.RAST.CDS.1797 | -
3HAD11M12: 11-methyl-3-hydroxy-dodecanoyl-ACP hydro-lyase | 11-methyl-3-hydroxy-dodecanoyl-ACP => 11-methyl-trans-dodec-2-enoyl-ACP + H2O | cytosol | - | Shewanella_sp._NWS_MAG_00001__testmultiplegenomes.RAST.CDS.1797 or Shewanella_sp._NWS_MAG_00001__testmultiplegenomes.RAST.CDS.695 | -
3HAD121: 3-hydroxyacyl-[acyl-carrier-protein] dehydratase (n-C12:1) | (R)-3-hydroxy-cis-dodec-5-enoyl-[acyl-carrier protein] => H2O + trans-3-cis-5-dodecenoyl-[acyl-carrier protein] | cytosol | 4.2.1.61 | Shewanella_sp._NWS_MAG_00001__testmultiplegenomes.RAST.CDS.1797 or Shewanella_sp._NWS_MAG_00001__testmultiplegenomes.RAST.CDS.695 | -
3HAD12M14: 12-methyl-3-hydroxy-tetra-decanoyl-ACP hydro-lyase | 12-methyl-3-hydroxy-tetra-decanoyl-ACP => 12-methyl-trans-tetra-dec-2-enoyl-ACP + H2O | cytosol | - | Shewanella_sp._NWS_MAG_00001__testmultiplegenomes.RAST.CDS.1797 | -
3HAD13M14: 13-methyl-3-hydroxy-tetra-decanoyl-ACP hydro-lyase | 13-methyl-3-hydroxy-tetra-decanoyl-ACP => 13-methyl-trans-tetra-dec-2-enoyl-ACP + H2O | cytosol | - | Shewanella_sp._NWS_MAG_00001__testmultiplegenomes.RAST.CDS.1797 | -
3HAD141: 3-hydroxyacyl-[acyl-carrier-protein] dehydratase (n-C14:1) | (R)-3-hydroxy-cis-myristol-7-eoyl-[acyl-carrier protein] => H2O + trans-3-cis-7-myristoleoyl-[acyl-carrier protein] | cytosol | 4.2.1.61 | Shewanella_sp._NWS_MAG_00001__testmultiplegenomes.RAST.CDS.695 or Shewanella_sp._NWS_MAG_00001__testmultiplegenomes.RAST.CDS.1797 | -
3HAD14M16: 14-methyl-3-hydroxy-hexa-decanoyl-ACP hydro-lyase | 14-methyl-3-hydroxy-hexa-decanoyl-ACP => 14-methyl-trans-hexa-dec-2-enoyl-ACP + H2O | cytosol | - | Shewanella_sp._NWS_MAG_00001__testmultiplegenomes.RAST.CDS.695 or Shewanella_sp._NWS_MAG_00001__testmultiplegenomes.RAST.CDS.1797 | -
3HAD15M16: 15-methyl-3-hydroxy-hexa-decanoyl-ACP hydro-lyase | 15-methyl-3-hydroxy-hexa-decanoyl-ACP => 15-methyl-trans-hexa-dec-2-enoyl-ACP + H2O | cytosol | - | Shewanella_sp._NWS_MAG_00001__testmultiplegenomes.RAST.CDS.1797 or Shewanella_sp._NWS_MAG_00001__testmultiplegenomes.RAST.CDS.695 | -
3HAD161: 3-hydroxyacyl-[acyl-carrier-protein] dehydratase (n-C16:1) | (R)-3-hydroxy-cis-palm-9-eoyl-[acyl-carrier protein] => H2O + trans-3-cis-9-palmitoleoyl-[acyl-carrier protein] | cytosol | 4.2.1.61 | Shewanella_sp._NWS_MAG_00001__testmultiplegenomes.RAST.CDS.1797 | -
3HAD181: 3-hydroxyacyl-[acyl-carrier-protein] dehydratase (n-C18:1) | (R)-3-hydroxy-cis-vacc-11-enoyl-[acyl-carrier protein] => H2O + trans-3-cis-11-vacceoyl-[acyl-carrier protein] | cytosol | 4.2.1.61 | Shewanella_sp._NWS_MAG_00001__testmultiplegenomes.RAST.CDS.1797 | -
3HAD4M6: 4-methyl-3-hydroxy-hexanoyl-ACP hydro-lyase | 4-methyl-3-hydroxy-hexanoyl-ACP => 4-methyl-trans-hex-2-enoyl-ACP + H2O | cytosol | - | Shewanella_sp._NWS_MAG_00001__testmultiplegenomes.RAST.CDS.695 or Shewanella_sp._NWS_MAG_00001__testmultiplegenomes.RAST.CDS.1797 | -
3HAD5M6: 5-methyl-3-hydroxy-hexanoyl-ACP hydro-lyase | 5-methyl-3-hydroxy-hexanoyl-ACP => 5-methyl-trans-hex-2-enoyl-ACP + H2O | cytosol | - | Shewanella_sp._NWS_MAG_00001__testmultiplegenomes.RAST.CDS.695 or Shewanella_sp._NWS_MAG_00001__testmultiplegenomes.RAST.CDS.1797 | -
3HAD6M8: 6-methyl-3-hydroxy-octanoyl-ACP hydro-lyase | 6-methyl-3-hydroxy-octanoyl-ACP => 6-methyl-trans-oct-2-enoyl-ACP + H2O | cytosol | - | Shewanella_sp._NWS_MAG_00001__testmultiplegenomes.RAST.CDS.1797 | -
3HAD7M8: 7-methyl-3-hydroxy-octanoyl-ACP hydro-lyase | 7-methyl-3-hydroxy-octanoyl-ACP => 7-methyl-trans-oct-2-enoyl-ACP + H2O | cytosol | - | Shewanella_sp._NWS_MAG_00001__testmultiplegenomes.RAST.CDS.695 or Shewanella_sp._NWS_MAG_00001__testmultiplegenomes.RAST.CDS.1797 | -
3HAD8M10: 8-methyl-3-hydroxy-decanoyl-ACP hydro-lyase | 8-methyl-3-hydroxy-decanoyl-ACP => 8-methyl-trans-dec-2-enoyl-ACP + H2O | cytosol | - | Shewanella_sp._NWS_MAG_00001__testmultiplegenomes.RAST.CDS.1797 | -
3HAD9M10: 9-methyl-3-hydroxy-decanoyl-ACP hydro-lyase | 9-methyl-3-hydroxy-decanoyl-ACP => 9-methyl-trans-dec-2-enoyl-ACP + H2O | cytosol | - | Shewanella_sp._NWS_MAG_00001__testmultiplegenomes.RAST.CDS.1797 | -
ACOAD2f: acyl-CoA dehydrogenase (hexanoyl-CoA) | FAD + Hexanoyl-CoA (n-C6:0CoA) <=> FADH2 + trans-Hex-2-enoyl-CoA | cytosol | 1.3.99.3 | Shewanella_sp._NWS_MAG_00001__testmultiplegenomes.RAST.CDS.1747 or Shewanella_sp._NWS_MAG_00001__testmultiplegenomes.RAST.CDS.1171 or Shewanella_sp._NWS_MAG_00001__testmultiplegenomes.RAST.CDS.1888 | -
ECOAH2: 3-hydroxyacyl-CoA dehydratase (3-hydroxyhexanoyl-CoA) | (S)-3-Hydroxyhexanoyl-CoA <=> H2O + trans-Hex-2-enoyl-CoA | cytosol | 4.2.1.17, 4.2.1.74 | Shewanella_sp._NWS_MAG_00001__testmultiplegenomes.RAST.CDS.3049 or (Shewanella_sp._NWS_MAG_00001__testmultiplegenomes.RAST.CDS.3305 or Shewanella_sp._NWS_MAG_00001__testmultiplegenomes.RAST.CDS.1020 or Shewanella_sp._NWS_MAG_00001__testmultiplegenomes.RAST.CDS.2366) | -
ACOAD3f: acyl-CoA dehydrogenase (octanoyl-CoA) | FAD + Octanoyl-CoA (n-C8:0CoA) <=> FADH2 + trans-Oct-2-enoyl-CoA | cytosol | 1.3.3.6, 1.3.8.7, 1.3.8.8 | Shewanella_sp._NWS_MAG_00001__testmultiplegenomes.RAST.CDS.1747 or Shewanella_sp._NWS_MAG_00001__testmultiplegenomes.RAST.CDS.1171 | -
ECOAH3: 3-hydroxyacyl-CoA dehydratase (3-hydroxyoctanoyl-CoA) | (S)-3-Hydroxyoctanoyl-CoA <=> H2O + trans-Oct-2-enoyl-CoA | cytosol | 4.2.1.17, 4.2.1.74 | (Shewanella_sp._NWS_MAG_00001__testmultiplegenomes.RAST.CDS.2366 or Shewanella_sp._NWS_MAG_00001__testmultiplegenomes.RAST.CDS.1020 or Shewanella_sp._NWS_MAG_00001__testmultiplegenomes.RAST.CDS.3305) or Shewanella_sp._NWS_MAG_00001__testmultiplegenomes.RAST.CDS.3049 | -
ACOAD4f: acyl-CoA dehydrogenase (decanoyl-CoA) | Decanoyl-CoA (n-C10:0CoA) + FAD <=> trans-Dec-2-enoyl-CoA + FADH2 | cytosol | 1.3.99.3 | Shewanella_sp._NWS_MAG_00001__testmultiplegenomes.RAST.CDS.1747 or Shewanella_sp._NWS_MAG_00001__testmultiplegenomes.RAST.CDS.1171 | -
ECOAH4: 3-hydroxyacyl-CoA dehydratase (3-hydroxydecanoyl-CoA) | (S)-3-Hydroxydecanoyl-CoA <=> trans-Dec-2-enoyl-CoA + H2O | cytosol | 4.2.1.17, 4.2.1.74 | (Shewanella_sp._NWS_MAG_00001__testmultiplegenomes.RAST.CDS.3305 or Shewanella_sp._NWS_MAG_00001__testmultiplegenomes.RAST.CDS.1020 or Shewanella_sp._NWS_MAG_00001__testmultiplegenomes.RAST.CDS.2366) or Shewanella_sp._NWS_MAG_00001__testmultiplegenomes.RAST.CDS.3049 | -
ACOAD5f: acyl-CoA dehydrogenase (dodecanoyl-CoA) | Dodecanoyl-CoA (n-C12:0CoA) + FAD <=> trans-Dodec-2-enoyl-CoA + FADH2 | cytosol | 1.3.3.6, 1.3.8.7, 1.3.8.8 | Shewanella_sp._NWS_MAG_00001__testmultiplegenomes.RAST.CDS.1747 | -
ECOAH5: 3-hydroxyacyl-CoA dehydratase (3-hydroxydodecanoyl-CoA) | (S)-3-Hydroxydodecanoyl-CoA <=> trans-Dodec-2-enoyl-CoA + H2O | cytosol | 4.2.1.17, 4.2.1.74 | (Shewanella_sp._NWS_MAG_00001__testmultiplegenomes.RAST.CDS.1020 or Shewanella_sp._NWS_MAG_00001__testmultiplegenomes.RAST.CDS.2366 or Shewanella_sp._NWS_MAG_00001__testmultiplegenomes.RAST.CDS.3305) or Shewanella_sp._NWS_MAG_00001__testmultiplegenomes.RAST.CDS.3049 | -
ECOAH12: 3-hydroxyacyl-CoA dehydratase (3-hydroxyisobutyryl-CoA) | 2-Methylprop-2-enoyl-CoA + H2O => (S)-3-Hydroxyisobutyryl-CoA | cytosol | 4.2.1.17 | Shewanella_sp._NWS_MAG_00001__testmultiplegenomes.RAST.CDS.1020 or Shewanella_sp._NWS_MAG_00001__testmultiplegenomes.RAST.CDS.2366 or Shewanella_sp._NWS_MAG_00001__testmultiplegenomes.RAST.CDS.3305 | -
ECOAH6: 3-hydroxyacyl-CoA dehydratase (3-hydroxytetradecanoyl-CoA) | (S)-3-Hydroxytetradecanoyl-CoA <=> H2O + trans-Tetradec-2-enoyl-CoA | cytosol | 4.2.1.17, 4.2.1.74 | (Shewanella_sp._NWS_MAG_00001__testmultiplegenomes.RAST.CDS.1020 or Shewanella_sp._NWS_MAG_00001__testmultiplegenomes.RAST.CDS.2366 or Shewanella_sp._NWS_MAG_00001__testmultiplegenomes.RAST.CDS.3305) or Shewanella_sp._NWS_MAG_00001__testmultiplegenomes.RAST.CDS.3049 | -
ACOAD6f: acyl-CoA dehydrogenase (tetradecanoyl-CoA) | FAD + Tetradecanoyl-CoA (n-C14:0CoA) <=> FADH2 + trans-Tetradec-2-enoyl-CoA | cytosol | 1.3.3.6, 1.3.8.7, 1.3.8.8 | Shewanella_sp._NWS_MAG_00001__testmultiplegenomes.RAST.CDS.1747 or Shewanella_sp._NWS_MAG_00001__testmultiplegenomes.RAST.CDS.1171 | -
ECOAH7: 3-hydroxyacyl-CoA dehydratase (3-hydroxyhexadecanoyl-CoA) | (S)-3-Hydroxyhexadecanoyl-CoA <=> H2O + trans-Hexadec-2-enoyl-CoA | cytosol | 4.2.1.17, 4.2.1.74 | (Shewanella_sp._NWS_MAG_00001__testmultiplegenomes.RAST.CDS.2366 or Shewanella_sp._NWS_MAG_00001__testmultiplegenomes.RAST.CDS.1020 or Shewanella_sp._NWS_MAG_00001__testmultiplegenomes.RAST.CDS.3305) or Shewanella_sp._NWS_MAG_00001__testmultiplegenomes.RAST.CDS.3049 | -
ACOAD7f: acyl-CoA dehydrogenase (hexadecanoyl-CoA) | FAD + Palmitoyl-CoA (n-C16:0CoA) <=> FADH2 + trans-Hexadec-2-enoyl-CoA | cytosol | 1.3.3.6, 1.3.8.7, 1.3.8.8 | Shewanella_sp._NWS_MAG_00001__testmultiplegenomes.RAST.CDS.1747 or Shewanella_sp._NWS_MAG_00001__testmultiplegenomes.RAST.CDS.1171 | -
ECOAH9: 2-Methylprop-2-enoyl-CoA (2-Methylbut-2-enoyl-CoA) | 2-methylcrotonoyl-CoA(4-) + H2O <=> (2S,3S)-3-hydroxy-2-methylbutanoyl-CoA(4-) | cytosol | - | Shewanella_sp._NWS_MAG_00001__testmultiplegenomes.RAST.CDS.3305 or Shewanella_sp._NWS_MAG_00001__testmultiplegenomes.RAST.CDS.2366 or Shewanella_sp._NWS_MAG_00001__testmultiplegenomes.RAST.CDS.1020 | -
HACD9: 3-hydroxyacyl-CoA dehydrogenase (2-Methylacetoacetyl-CoA) | (2S,3S)-3-hydroxy-2-methylbutanoyl-CoA(4-) + NAD+ <=> 2-methylacetoacetyl-CoA(4-) + H+ + NADH | cytosol | 1.1.1.178, 1.1.1.35 | Shewanella_sp._NWS_MAG_00001__testmultiplegenomes.RAST.CDS.1020 or Shewanella_sp._NWS_MAG_00001__testmultiplegenomes.RAST.CDS.2366 | -
FACOAL140i: Fatty-Acid- Coenzyme A Ligase (Tetradecanoate) | ATP + CoA + tetradecanoate (n-C14:0) => AMP + Diphosphate + Tetradecanoyl-CoA (n-C14:0CoA) | cytosol | - | Shewanella_sp._NWS_MAG_00001__testmultiplegenomes.RAST.CDS.3405 or Shewanella_sp._NWS_MAG_00001__testmultiplegenomes.RAST.CDS.1257 or Shewanella_sp._NWS_MAG_00001__testmultiplegenomes.RAST.CDS.531 | -
FACOAL160i: C160 Fatty Acid Activation | ATP + CoA + Hexadecanoate (n-C16:0) => AMP + Palmitoyl-CoA (n-C16:0CoA) + Diphosphate | cytosol | - | Shewanella_sp._NWS_MAG_00001__testmultiplegenomes.RAST.CDS.1257 or Shewanella_sp._NWS_MAG_00001__testmultiplegenomes.RAST.CDS.531 or Shewanella_sp._NWS_MAG_00001__testmultiplegenomes.RAST.CDS.3405 | -
FACOAL161: Fatty-Acid- Coenzyme A Ligase (Hexadecenoate) | ATP + CoA + Hexadecenoate (n-C16:1) <=> AMP + Hexadecenoyl-CoA (n-C16:1CoA) + Diphosphate | cytosol | - | Shewanella_sp._NWS_MAG_00001__testmultiplegenomes.RAST.CDS.1257 or Shewanella_sp._NWS_MAG_00001__testmultiplegenomes.RAST.CDS.531 or Shewanella_sp._NWS_MAG_00001__testmultiplegenomes.RAST.CDS.3405 | -
FACOAL180i: C180 Fatty Acid Activation | ATP + CoA + octadecanoate (n-C18:0) => AMP + Diphosphate + Stearoyl-CoA (n-C18:0CoA) | cytosol | - | Shewanella_sp._NWS_MAG_00001__testmultiplegenomes.RAST.CDS.531 or Shewanella_sp._NWS_MAG_00001__testmultiplegenomes.RAST.CDS.1257 or Shewanella_sp._NWS_MAG_00001__testmultiplegenomes.RAST.CDS.3405 | -
FACOAL181: fatty-acid--CoA ligase (octadecenoate) | ATP + CoA + octadecenoate (n-C18:1) <=> AMP + Octadecenoyl-CoA (n-C18:1CoA) + Diphosphate | cytosol | - | Shewanella_sp._NWS_MAG_00001__testmultiplegenomes.RAST.CDS.531 or Shewanella_sp._NWS_MAG_00001__testmultiplegenomes.RAST.CDS.1257 or Shewanella_sp._NWS_MAG_00001__testmultiplegenomes.RAST.CDS.3405 | -
FACOALAI15: fatty-acid--CoA ligase (ANTEISO15) | ATP + CoA + Fatty acid (Anteiso-C15:0) <=> fa4coa,Anteiso-C15:0 CoA Anteisopentadecanoyl-CoA + AMP + Diphosphate | cytosol | - | Shewanella_sp._NWS_MAG_00001__testmultiplegenomes.RAST.CDS.531 or Shewanella_sp._NWS_MAG_00001__testmultiplegenomes.RAST.CDS.1257 or Shewanella_sp._NWS_MAG_00001__testmultiplegenomes.RAST.CDS.3405 | -
FACOALAI17: fatty-acid--CoA ligase (ANTEISO17) | ATP + CoA + Fatty acid (Anteiso-C17:0) <=> fa12coa,Anteiso-C17:0 CoA Anteisoheptadecanoyl-CoA + AMP + Diphosphate | cytosol | - | Shewanella_sp._NWS_MAG_00001__testmultiplegenomes.RAST.CDS.3405 or Shewanella_sp._NWS_MAG_00001__testmultiplegenomes.RAST.CDS.531 or Shewanella_sp._NWS_MAG_00001__testmultiplegenomes.RAST.CDS.1257 | -
FACOALI14: fatty-acid--CoA ligase (ISO14) | ATP + CoA + Fatty acid (Iso-C14:0) <=> AMP + fa1coa,Iso-C14:0 CoA Isotetradecanoyl-CoA + Diphosphate | cytosol | - | Shewanella_sp._NWS_MAG_00001__testmultiplegenomes.RAST.CDS.3405 or Shewanella_sp._NWS_MAG_00001__testmultiplegenomes.RAST.CDS.1257 or Shewanella_sp._NWS_MAG_00001__testmultiplegenomes.RAST.CDS.531 | -
FACOALI15: fatty-acid--CoA ligase (ISO15) | ATP + CoA + Fatty acid (Iso-C15:0) <=> AMP + fa3coa,Iso-C15:0 CoA Isopentadecanoyl-CoA + Diphosphate | cytosol | - | Shewanella_sp._NWS_MAG_00001__testmultiplegenomes.RAST.CDS.531 or Shewanella_sp._NWS_MAG_00001__testmultiplegenomes.RAST.CDS.1257 or Shewanella_sp._NWS_MAG_00001__testmultiplegenomes.RAST.CDS.3405 | -
FACOALI16: fatty-acid--CoA ligase (ISO16) | ATP + CoA + Fatty acid (iso-C16:0) <=> AMP + fa6coa,Iso-C16:0 CoA Isohexadecanoyl-CoA + Diphosphate | cytosol | - | Shewanella_sp._NWS_MAG_00001__testmultiplegenomes.RAST.CDS.1257 or Shewanella_sp._NWS_MAG_00001__testmultiplegenomes.RAST.CDS.531 or Shewanella_sp._NWS_MAG_00001__testmultiplegenomes.RAST.CDS.3405 | -
FACOALI17: fatty-acid--CoA ligase (ISO17) | ATP + CoA + Fatty acid (Iso-C17:0) <=> AMP + fa11coa, Iso-C17:0 CoA Isoheptadecanoyl-CoA + Diphosphate | cytosol | - | Shewanella_sp._NWS_MAG_00001__testmultiplegenomes.RAST.CDS.3405 or Shewanella_sp._NWS_MAG_00001__testmultiplegenomes.RAST.CDS.1257 or Shewanella_sp._NWS_MAG_00001__testmultiplegenomes.RAST.CDS.531 | -
HACD1: 3-hydroxyacyl-CoA dehydrogenase (acetoacetyl-CoA) | Acetoacetyl-CoA + H+ + NADH <=> (S)-3-hydroxybutanoyl-CoA(4-) + NAD+ | cytosol | 1.1.1.35 | (Shewanella_sp._NWS_MAG_00001__testmultiplegenomes.RAST.CDS.1020 or Shewanella_sp._NWS_MAG_00001__testmultiplegenomes.RAST.CDS.2366) or (Shewanella_sp._NWS_MAG_00001__testmultiplegenomes.RAST.CDS.1020 or Shewanella_sp._NWS_MAG_00001__testmultiplegenomes.RAST.CDS.2366 or Shewanella_sp._NWS_MAG_00001__testmultiplegenomes.RAST.CDS.3305) | -
ECOAH1: 3-hydroxyacyl-CoA dehydratase (3-hydroxybutanoyl-CoA) | (S)-3-hydroxybutanoyl-CoA(4-) <=> crotonoyl-CoA(4-) + H2O | cytosol | 4.2.1.150, 4.2.1.17, 4.2.1.55 | (Shewanella_sp._NWS_MAG_00001__testmultiplegenomes.RAST.CDS.2366 or Shewanella_sp._NWS_MAG_00001__testmultiplegenomes.RAST.CDS.1020 or Shewanella_sp._NWS_MAG_00001__testmultiplegenomes.RAST.CDS.3305) or Shewanella_sp._NWS_MAG_00001__testmultiplegenomes.RAST.CDS.3049 | -
HACD2: 3-hydroxyacyl-CoA dehydrogenase (3-oxohexanoyl-CoA) | 3-Oxohexanoyl-CoA + H+ + NADH <=> (S)-3-Hydroxyhexanoyl-CoA + NAD+ | cytosol | 1.1.1.211, 1.1.1.35 | Shewanella_sp._NWS_MAG_00001__testmultiplegenomes.RAST.CDS.2366 or Shewanella_sp._NWS_MAG_00001__testmultiplegenomes.RAST.CDS.1020 | -
HADPCOADH3: 3-hydroxyadipyl-CoA dehydrogenase (NADH) | (3S)-3-Hydroxyadipyl-CoA + NAD+ => H+ + NADH + 3-Oxoadipyl-CoA | cytosol | 1.1.1.157, 1.1.1.35 | Shewanella_sp._NWS_MAG_00001__testmultiplegenomes.RAST.CDS.2366 or Shewanella_sp._NWS_MAG_00001__testmultiplegenomes.RAST.CDS.1020 | -
KAS14: beta-ketoacyl-ACP synthase | Acetyl-ACP + H+ + Malonyl-[acyl-carrier protein] => acyl carrier protein + Acetoacetyl-ACP + CO2 | cytosol | 2.3.1.-, 2.3.1.179, 2.3.1.180 | Shewanella_sp._NWS_MAG_00001__testmultiplegenomes.RAST.CDS.2610 or Shewanella_sp._NWS_MAG_00001__testmultiplegenomes.RAST.CDS.1370 or (Shewanella_sp._NWS_MAG_00001__testmultiplegenomes.RAST.CDS.342 or Shewanella_sp._NWS_MAG_00001__testmultiplegenomes.RAST.CDS.669) or Shewanella_sp._NWS_MAG_00001__testmultiplegenomes.RAST.CDS.1367 or Shewanella_sp._NWS_MAG_00001__testmultiplegenomes.RAST.CDS.1895 | -
AACPS2: acyl-[acyl-carrier-protein] synthetase  (n-C14:1) | acyl carrier protein + ATP + tetradecenoate (n-C14:1) => AMP + Diphosphate + cis-tetradec-7-enoyl-[acyl-carrier protein] (n-C14:1) | cytosol | 6.2.1.20 | Shewanella_sp._NWS_MAG_00001__testmultiplegenomes.RAST.CDS.670 or Shewanella_sp._NWS_MAG_00001__testmultiplegenomes.RAST.CDS.1898 or Shewanella_sp._NWS_MAG_00001__testmultiplegenomes.RAST.CDS.1897 | -
AACPS4: acyl-[acyl-carrier-protein] synthetase  (n-C16:1) | acyl carrier protein + ATP + Hexadecenoate (n-C16:1) => AMP + cis-hexadec-9-enoyl-[acyl-carrier protein] (n-C16:1) + Diphosphate | cytosol | - | Shewanella_sp._NWS_MAG_00001__testmultiplegenomes.RAST.CDS.1897 or Shewanella_sp._NWS_MAG_00001__testmultiplegenomes.RAST.CDS.1898 or Shewanella_sp._NWS_MAG_00001__testmultiplegenomes.RAST.CDS.670 | -
AACPS7: acyl-[acyl-carrier-protein] synthetase  (n-C12:0) | acyl carrier protein + ATP + laurate => AMP + Dodecanoyl-ACP (n-C12:0ACP) + Diphosphate | cytosol | 6.2.1. | Shewanella_sp._NWS_MAG_00001__testmultiplegenomes.RAST.CDS.1897 or Shewanella_sp._NWS_MAG_00001__testmultiplegenomes.RAST.CDS.1898 or Shewanella_sp._NWS_MAG_00001__testmultiplegenomes.RAST.CDS.670 | -
3OAS140: 3-oxoacyl-[acyl-carrier-protein] synthase (n-C14:0) | Dodecanoyl-ACP (n-C12:0ACP) + H+ + Malonyl-[acyl-carrier protein] => 3-Oxotetradecanoyl-[acyl-carrier protein] + acyl carrier protein + CO2 | cytosol | 2.3.1.86 | Shewanella_sp._NWS_MAG_00001__testmultiplegenomes.RAST.CDS.2610 or (Shewanella_sp._NWS_MAG_00001__testmultiplegenomes.RAST.CDS.669 or Shewanella_sp._NWS_MAG_00001__testmultiplegenomes.RAST.CDS.342) or Shewanella_sp._NWS_MAG_00001__testmultiplegenomes.RAST.CDS.1367 or Shewanella_sp._NWS_MAG_00001__testmultiplegenomes.RAST.CDS.1895 | -
3OAR140: 3-oxoacyl-[acyl-carrier-protein] reductase (n-C14:0) | 3-Oxotetradecanoyl-[acyl-carrier protein] + H+ + NADPH <=> (R)-3-Hydroxytetradecanoyl-[acyl-carrier protein] + NADP+ | cytosol | 1.1.1.100, 2.3.1.-, 2.3.1.85 | Shewanella_sp._NWS_MAG_00001__testmultiplegenomes.RAST.CDS.671 | -
3HAD140: 3-hydroxyacyl-[acyl-carrier-protein] dehydratase (n-C14:0) | (R)-3-Hydroxytetradecanoyl-[acyl-carrier protein] => H2O + trans-Tetradec-2-enoyl-[acyl-carrier protein] | cytosol | 2.3.1.-, 2.3.1.85, 2.3.1.86 | Shewanella_sp._NWS_MAG_00001__testmultiplegenomes.RAST.CDS.1797 | -
EAR140x: enoyl-[acyl-carrier-protein] reductase (NADH) (n-C14:0) | H+ + NADH + trans-Tetradec-2-enoyl-[acyl-carrier protein] => Myristoyl-ACP (n-C14:0ACP) + NAD+ | cytosol | 2.3.1.- | Shewanella_sp._NWS_MAG_00001__testmultiplegenomes.RAST.CDS.2220 | -
3OAS160: 3-oxoacyl-[acyl-carrier-protein] synthase (n-C16:0) | H+ + Malonyl-[acyl-carrier protein] + Myristoyl-ACP (n-C14:0ACP) => 3-Oxohexadecanoyl-[acyl-carrier protein] + acyl carrier protein + CO2 | cytosol | 2.3.1.86 | Shewanella_sp._NWS_MAG_00001__testmultiplegenomes.RAST.CDS.2610 or Shewanella_sp._NWS_MAG_00001__testmultiplegenomes.RAST.CDS.1370 or (Shewanella_sp._NWS_MAG_00001__testmultiplegenomes.RAST.CDS.669 or Shewanella_sp._NWS_MAG_00001__testmultiplegenomes.RAST.CDS.342) or Shewanella_sp._NWS_MAG_00001__testmultiplegenomes.RAST.CDS.1367 or Shewanella_sp._NWS_MAG_00001__testmultiplegenomes.RAST.CDS.1895 | -
3OAR160: 3-oxoacyl-[acyl-carrier-protein] reductase (n-C16:0) | 3-Oxohexadecanoyl-[acyl-carrier protein] + H+ + NADPH <=> R-3-hydroxypalmitoyl-[acyl-carrier protein] + NADP+ | cytosol | 1.1.1.100, 2.3.1.-, 2.3.1.85 | Shewanella_sp._NWS_MAG_00001__testmultiplegenomes.RAST.CDS.1369 or Shewanella_sp._NWS_MAG_00001__testmultiplegenomes.RAST.CDS.671 | -
3HAD160: 3-hydroxyacyl-[acyl-carrier-protein] dehydratase (n-C16:0) | R-3-hydroxypalmitoyl-[acyl-carrier protein] => H2O + trans-Hexadec-2-enoyl-[acyl-carrier protein] | cytosol | 2.3.1.-, 2.3.1.85, 2.3.1.86 | Shewanella_sp._NWS_MAG_00001__testmultiplegenomes.RAST.CDS.695 or Shewanella_sp._NWS_MAG_00001__testmultiplegenomes.RAST.CDS.1797 | -
EAR160x: enoyl-[acyl-carrier-protein] reductase (NADH) (n-C16:0) | H+ + NADH + trans-Hexadec-2-enoyl-[acyl-carrier protein] => NAD+ + Palmitoyl-ACP (n-C16:0ACP) | cytosol | 1.3.1.9 | Shewanella_sp._NWS_MAG_00001__testmultiplegenomes.RAST.CDS.2220 | -
3OAS180: 3-oxoacyl-[acyl-carrier-protein] synthase (n-C18:0) | H+ + Malonyl-[acyl-carrier protein] + Palmitoyl-ACP (n-C16:0ACP) => 3-Oxooctadecanoyl-[acyl-carrier protein] + acyl carrier protein + CO2 | cytosol | 2.3.1.41 | Shewanella_sp._NWS_MAG_00001__testmultiplegenomes.RAST.CDS.2610 or (Shewanella_sp._NWS_MAG_00001__testmultiplegenomes.RAST.CDS.669 or Shewanella_sp._NWS_MAG_00001__testmultiplegenomes.RAST.CDS.342) or Shewanella_sp._NWS_MAG_00001__testmultiplegenomes.RAST.CDS.1367 or Shewanella_sp._NWS_MAG_00001__testmultiplegenomes.RAST.CDS.1895 | -
3OAR180: 3-oxoacyl-[acyl-carrier-protein] reductase (n-C18:0) | 3-Oxooctadecanoyl-[acyl-carrier protein] + H+ + NADPH <=> (R)-3-Hydroxyoctadecanoyl-[acyl-carrier protein] + NADP+ | cytosol | 1.1.1.100 | Shewanella_sp._NWS_MAG_00001__testmultiplegenomes.RAST.CDS.671 | -
3HAD180: 3-hydroxyacyl-[acyl-carrier-protein] dehydratase (n-C18:0) | (R)-3-Hydroxyoctadecanoyl-[acyl-carrier protein] => H2O + trans-octadec-2-enoyl-[acyl-carrier protein] | cytosol | 2.3.1.-, 4.2.1.-, 4.2.1.61 | Shewanella_sp._NWS_MAG_00001__testmultiplegenomes.RAST.CDS.695 | -
AACPS8: acyl-[acyl-carrier-protein] synthetase  (n-C10:0) | acyl carrier protein + ATP + Decanoate (n-C10:0) => AMP + Decanoyl-ACP (n-C10:0ACP) + Diphosphate | cytosol | 6.2.1.20 | Shewanella_sp._NWS_MAG_00001__testmultiplegenomes.RAST.CDS.1897 or Shewanella_sp._NWS_MAG_00001__testmultiplegenomes.RAST.CDS.1898 or Shewanella_sp._NWS_MAG_00001__testmultiplegenomes.RAST.CDS.670 | -
3OAS120: 3-oxoacyl-[acyl-carrier-protein] synthase (n-C12:0) | Decanoyl-ACP (n-C10:0ACP) + H+ + Malonyl-[acyl-carrier protein] => 3-Oxododecanoyl-[acyl-carrier protein] + acyl carrier protein + CO2 | cytosol | 2.3.1.86 | Shewanella_sp._NWS_MAG_00001__testmultiplegenomes.RAST.CDS.2610 or (Shewanella_sp._NWS_MAG_00001__testmultiplegenomes.RAST.CDS.669 or Shewanella_sp._NWS_MAG_00001__testmultiplegenomes.RAST.CDS.342) or Shewanella_sp._NWS_MAG_00001__testmultiplegenomes.RAST.CDS.1367 or Shewanella_sp._NWS_MAG_00001__testmultiplegenomes.RAST.CDS.1895 | -
3OAR120: 3-oxoacyl-[acyl-carrier-protein] reductase (n-C12:0) | 3-Oxododecanoyl-[acyl-carrier protein] + H+ + NADPH <=> (R)-3-Hydroxydodecanoyl-[acyl-carrier protein] + NADP+ | cytosol | 1.1.1.100, 2.3.1.-, 2.3.1.85 | Shewanella_sp._NWS_MAG_00001__testmultiplegenomes.RAST.CDS.671 | -
3HAD120: 3-hydroxyacyl-[acyl-carrier-protein] dehydratase (n-C12:0) | (R)-3-Hydroxydodecanoyl-[acyl-carrier protein] => H2O + trans-Dodec-2-enoyl-[acyl-carrier protein] | cytosol | 2.3.1.-, 2.3.1.85, 2.3.1.86 | Shewanella_sp._NWS_MAG_00001__testmultiplegenomes.RAST.CDS.695 or Shewanella_sp._NWS_MAG_00001__testmultiplegenomes.RAST.CDS.1797 | -
EAR120x: enoyl-[acyl-carrier-protein] reductase (NADH) (n-C12:0) | H+ + NADH + trans-Dodec-2-enoyl-[acyl-carrier protein] => Dodecanoyl-ACP (n-C12:0ACP) + NAD+ | cytosol | 2.3.1.- | Shewanella_sp._NWS_MAG_00001__testmultiplegenomes.RAST.CDS.2220 | -
3OAR40: 3-oxoacyl-[acyl-carrier-protein] reductase (n-C4:0) | Acetoacetyl-ACP + H+ + NADPH <=> (3R)-3-Hydroxyacyl-[acyl-carrier protein] + NADP+ | cytosol | 1.1.1.100 | Shewanella_sp._NWS_MAG_00001__testmultiplegenomes.RAST.CDS.1369 or Shewanella_sp._NWS_MAG_00001__testmultiplegenomes.RAST.CDS.671 | -
3HAD40: 3-hydroxyacyl-[acyl-carrier-protein] dehydratase (n-C4:0) | (3R)-3-Hydroxyacyl-[acyl-carrier protein] => But-2-enoyl-[acyl-carrier protein] + H2O | cytosol | 4.2.1.58 | Shewanella_sp._NWS_MAG_00001__testmultiplegenomes.RAST.CDS.1797 | -
EAR40x: enoyl-[acyl-carrier-protein] reductase (NADH) (n-C4:0) | But-2-enoyl-[acyl-carrier protein] + H+ + NADH => Butyryl-ACP (n-C4:0ACP) + NAD+ | cytosol | 2.3.1.- | Shewanella_sp._NWS_MAG_00001__testmultiplegenomes.RAST.CDS.2220 | -
3OAS60: 3-oxoacyl-[acyl-carrier-protein] synthase (n-C6:0) | Butyryl-ACP (n-C4:0ACP) + H+ + Malonyl-[acyl-carrier protein] => 3-Oxohexanoyl-[acyl-carrier protein] + acyl carrier protein + CO2 | cytosol | 2.3.1.86 | Shewanella_sp._NWS_MAG_00001__testmultiplegenomes.RAST.CDS.2610 or Shewanella_sp._NWS_MAG_00001__testmultiplegenomes.RAST.CDS.1370 or (Shewanella_sp._NWS_MAG_00001__testmultiplegenomes.RAST.CDS.342 or Shewanella_sp._NWS_MAG_00001__testmultiplegenomes.RAST.CDS.669) or Shewanella_sp._NWS_MAG_00001__testmultiplegenomes.RAST.CDS.1367 or Shewanella_sp._NWS_MAG_00001__testmultiplegenomes.RAST.CDS.1895 | -
3OAR60: 3-oxoacyl-[acyl-carrier-protein] reductase (n-C6:0) | 3-Oxohexanoyl-[acyl-carrier protein] + H+ + NADPH <=> (R)-3-Hydroxyhexanoyl-[acyl-carrier protein] + NADP+ | cytosol | 1.1.1.100, 2.3.1.-, 2.3.1.85 | Shewanella_sp._NWS_MAG_00001__testmultiplegenomes.RAST.CDS.1369 or Shewanella_sp._NWS_MAG_00001__testmultiplegenomes.RAST.CDS.671 | -
3HAD60: 3-hydroxyacyl-[acyl-carrier-protein] dehydratase (n-C6:0) | (R)-3-Hydroxyhexanoyl-[acyl-carrier protein] => H2O + trans-Hex-2-enoyl-[acyl-carrier protein] | cytosol | 2.3.1.-, 2.3.1.85, 2.3.1.86 | Shewanella_sp._NWS_MAG_00001__testmultiplegenomes.RAST.CDS.695 or Shewanella_sp._NWS_MAG_00001__testmultiplegenomes.RAST.CDS.1797 | -
EAR60x: enoyl-[acyl-carrier-protein] reductase (NADH) (n-C6:0) | H+ + NADH + trans-Hex-2-enoyl-[acyl-carrier protein] => Hexanoyl-ACP (n-C6:0ACP) + NAD+ | cytosol | 2.3.1.- | Shewanella_sp._NWS_MAG_00001__testmultiplegenomes.RAST.CDS.2220 | -
3OAS80: 3-oxoacyl-[acyl-carrier-protein] synthase (n-C8:0) | H+ + Hexanoyl-ACP (n-C6:0ACP) + Malonyl-[acyl-carrier protein] => 3-Oxooctanoyl-[acyl-carrier protein] + acyl carrier protein + CO2 | cytosol | 2.3.1.86 | Shewanella_sp._NWS_MAG_00001__testmultiplegenomes.RAST.CDS.2610 or Shewanella_sp._NWS_MAG_00001__testmultiplegenomes.RAST.CDS.1370 or (Shewanella_sp._NWS_MAG_00001__testmultiplegenomes.RAST.CDS.342 or Shewanella_sp._NWS_MAG_00001__testmultiplegenomes.RAST.CDS.669) or Shewanella_sp._NWS_MAG_00001__testmultiplegenomes.RAST.CDS.1367 or Shewanella_sp._NWS_MAG_00001__testmultiplegenomes.RAST.CDS.1895 | -
3OAR80: 3-oxoacyl-[acyl-carrier-protein] reductase (n-C8:0) | 3-Oxooctanoyl-[acyl-carrier protein] + H+ + NADPH <=> (R)-3-Hydroxyoctanoyl-[acyl-carrier protein] + NADP+ | cytosol | 1.1.1.100, 2.3.1.-, 2.3.1.85 | Shewanella_sp._NWS_MAG_00001__testmultiplegenomes.RAST.CDS.1369 or Shewanella_sp._NWS_MAG_00001__testmultiplegenomes.RAST.CDS.671 | -
3HAD80: 3-hydroxyacyl-[acyl-carrier-protein] dehydratase (n-C8:0) | (R)-3-Hydroxyoctanoyl-[acyl-carrier protein] => H2O + trans-Oct-2-enoyl-[acyl-carrier protein] | cytosol | 2.3.1.-, 2.3.1.85, 2.3.1.86 | Shewanella_sp._NWS_MAG_00001__testmultiplegenomes.RAST.CDS.695 or Shewanella_sp._NWS_MAG_00001__testmultiplegenomes.RAST.CDS.1797 | -
EAR80x: enoyl-[acyl-carrier-protein] reductase (NADH) (n-C8:0) | H+ + NADH + trans-Oct-2-enoyl-[acyl-carrier protein] => NAD+ + Octanoyl-ACP (n-C8:0ACP) | cytosol | 2.3.1.- | Shewanella_sp._NWS_MAG_00001__testmultiplegenomes.RAST.CDS.2220 | -
3OAS100: 3-oxoacyl-[acyl-carrier-protein] synthase (n-C10:0) | H+ + Malonyl-[acyl-carrier protein] + Octanoyl-ACP (n-C8:0ACP) => 3-Oxodecanoyl-[acyl-carrier protein] + acyl carrier protein + CO2 | cytosol | 2.3.1.86 | Shewanella_sp._NWS_MAG_00001__testmultiplegenomes.RAST.CDS.2610 or (Shewanella_sp._NWS_MAG_00001__testmultiplegenomes.RAST.CDS.342 or Shewanella_sp._NWS_MAG_00001__testmultiplegenomes.RAST.CDS.669) or Shewanella_sp._NWS_MAG_00001__testmultiplegenomes.RAST.CDS.1367 or Shewanella_sp._NWS_MAG_00001__testmultiplegenomes.RAST.CDS.1895 | -
3OAR100: 3-oxoacyl-[acyl-carrier-protein] reductase (n-C10:0) | 3-Oxodecanoyl-[acyl-carrier protein] + H+ + NADPH <=> (R)-3-Hydroxydecanoyl-[acyl-carrier protein] + NADP+ | cytosol | 1.1.1.100, 2.3.1.-, 2.3.1.85 | Shewanella_sp._NWS_MAG_00001__testmultiplegenomes.RAST.CDS.1369 or Shewanella_sp._NWS_MAG_00001__testmultiplegenomes.RAST.CDS.671 | -
3HAD100: 3-hydroxyacyl-[acyl-carrier-protein] dehydratase (n-C10:0) | (R)-3-Hydroxydecanoyl-[acyl-carrier protein] => H2O + trans-Dec-2-enoyl-[acyl-carrier protein] | cytosol | 2.3.1.-, 2.3.1.85, 2.3.1.86 | Shewanella_sp._NWS_MAG_00001__testmultiplegenomes.RAST.CDS.1797 | -
EAR100x: enoyl-[acyl-carrier-protein] reductase (NADH) (n-C10:0) | H+ + NADH + trans-Dec-2-enoyl-[acyl-carrier protein] => Decanoyl-ACP (n-C10:0ACP) + NAD+ | cytosol | 2.3.1.- | Shewanella_sp._NWS_MAG_00001__testmultiplegenomes.RAST.CDS.2220 | -

Genes: Shewanella_sp._NWS_MAG_00001__testmultiplegenomes.RAST.CDS.1797, Shewanella_sp._NWS_MAG_00001__testmultiplegenomes.RAST.CDS.695, Shewanella_sp._NWS_MAG_00001__testmultiplegenomes.RAST.CDS.1369, Shewanella_sp._NWS_MAG_00001__testmultiplegenomes.RAST.CDS.671, Shewanella_sp._NWS_MAG_00001__testmultiplegenomes.RAST.CDS.2610, Shewanella_sp._NWS_MAG_00001__testmultiplegenomes.RAST.CDS.342, Shewanella_sp._NWS_MAG_00001__testmultiplegenomes.RAST.CDS.669, Shewanella_sp._NWS_MAG_00001__testmultiplegenomes.RAST.CDS.1367, Shewanella_sp._NWS_MAG_00001__testmultiplegenomes.RAST.CDS.1895, Shewanella_sp._NWS_MAG_00001__testmultiplegenomes.RAST.CDS.1370, Shewanella_sp._NWS_MAG_00001__testmultiplegenomes.RAST.CDS.670, Shewanella_sp._NWS_MAG_00001__testmultiplegenomes.RAST.CDS.1898, Shewanella_sp._NWS_MAG_00001__testmultiplegenomes.RAST.CDS.1897, Shewanella_sp._NWS_MAG_00001__testmultiplegenomes.RAST.CDS.1747, Shewanella_sp._NWS_MAG_00001__testmultiplegenomes.RAST.CDS.1171, Shewanella_sp._NWS_MAG_00001__testmultiplegenomes.RAST.CDS.1888, Shewanella_sp._NWS_MAG_00001__testmultiplegenomes.RAST.CDS.2220, Shewanella_sp._NWS_MAG_00001__testmultiplegenomes.RAST.CDS.2366, Shewanella_sp._NWS_MAG_00001__testmultiplegenomes.RAST.CDS.1020, Shewanella_sp._NWS_MAG_00001__testmultiplegenomes.RAST.CDS.3305, Shewanella_sp._NWS_MAG_00001__testmultiplegenomes.RAST.CDS.3049, Shewanella_sp._NWS_MAG_00001__testmultiplegenomes.RAST.CDS.3405, Shewanella_sp._NWS_MAG_00001__testmultiplegenomes.RAST.CDS.1257, Shewanella_sp._NWS_MAG_00001__testmultiplegenomes.RAST.CDS.531